A KEGG organism pathway
Organism: Azospirillum argentinense (Prokaryotes > Bacteria > Alphaproteobacteria > Azospirillum) (part 3 of 3)
Projected from a reference pathway through KEGG orthologs, so not all of it need apply to this organism.

## Further reactions
* Phosphatidyl-N-dimethylethanolamine <=> Phosphatidylcholine. S-Adenosyl-L-methionine + Phosphatidyl-N-dimethylethanolamine <=> S-Adenosyl-L-homocysteine + Phosphatidylcholine (R01320, EC 2.1.1.71). Catalysed by phosphatidylethanolamine/phosphatidyl-N-methylethanolamine N-methyltransferase: D3093_14245, D3093_26410.
* ADP <=> ATP. ATP + NDP <=> ADP + Nucleoside triphosphate (R00331, EC 2.7.4.6). Catalysed by nucleoside-diphosphate kinase: D3093_14260.
* L-Ornithine <=> L-Glutamate 5-semialdehyde. L-Ornithine + 2-Oxoglutarate <=> L-Glutamate 5-semialdehyde + L-Glutamate (R00667, EC 2.6.1.13). Catalysed by ornithine--oxo-acid transaminase: D3093_21980.
* L-Glutamate 5-semialdehyde <=> L-Glutamyl 5-phosphate. L-Glutamate 5-semialdehyde + Orthophosphate + NADP+ <=> L-Glutamyl 5-phosphate + NADPH + H+ (R03313, EC 1.2.1.41). Catalysed by glutamate-5-semialdehyde dehydrogenase: D3093_07030.
* N-Acetyl-L-glutamate 5-semialdehyde <=> N-Acetyl-L-glutamate 5-phosphate. N-Acetyl-L-glutamate 5-semialdehyde + Orthophosphate + NADP+ <=> N-Acetyl-L-glutamate 5-phosphate + NADPH + H+ (R03443, EC 1.2.1.38). Catalysed by N-acetyl-gamma-glutamyl-phosphate reductase: D3093_01710.
* L-Ornithine <=> Putrescine. L-Ornithine <=> Putrescine + CO2 (R00670, EC 4.1.1.17). Catalysed by ornithine decarboxylase: D3093_03060, D3093_11135.
* S-Adenosylmethioninamine + Putrescine <=> Spermidine. S-Adenosylmethioninamine + Putrescine <=> 5'-Methylthioadenosine + Spermidine (R01920, EC 2.5.1.16). Catalysed by spermidine synthase: D3093_10130.
* sn-Glycerol 3-phosphate <=> Glycerone phosphate. sn-Glycerol 3-phosphate + NAD+ <=> Glycerone phosphate + NADH + H+ (R00842, EC 1.1.1.94). Catalysed by glycerol-3-phosphate dehydrogenase (NAD(P)+): D3093_10955.
* sn-Glycerol 3-phosphate <=> Glycerone phosphate. sn-Glycerol 3-phosphate + NADP+ <=> Glycerone phosphate + NADPH + H+ (R00844, EC 1.1.1.94). Catalysed by glycerol-3-phosphate dehydrogenase (NAD(P)+): D3093_10955.
* sn-Glycerol 3-phosphate <=> Glycerone phosphate. sn-Glycerol 3-phosphate + FAD <=> Glycerone phosphate + FADH2 (R00848, EC 1.1.5.3). Catalysed by glycerol-3-phosphate dehydrogenase: D3093_26120.
* sn-Glycerol 3-phosphate <=> 1-Acyl-sn-glycerol 3-phosphate. Acyl phosphate + sn-Glycerol 3-phosphate <=> 1-Acyl-sn-glycerol 3-phosphate + Orthophosphate (R12241, EC 2.3.1.275). Catalysed by acyl phosphate:glycerol-3-phosphate acyltransferase: plsY (D3093_14830).
* D-Ribulose 5-phosphate <=> D-Xylulose 5-phosphate (R01529, EC 5.1.3.1). Catalysed by ribulose-phosphate 3-epimerase: D3093_00675.
* 2-Polyprenyl-6-methoxyphenol <=> 2-Polyprenyl-6-methoxy-1,4-benzoquinone. 2-Polyprenyl-6-methoxyphenol + Oxygen <=> 2-Polyprenyl-6-methoxy-1,4-benzoquinone + H2O (R08773, EC 1.14.13.-). Catalysed by 2-octaprenyl-6-methoxyphenol hydroxylase: D3093_10395.
* 2-Polyprenyl-6-methoxy-1,4-benzoquinone <=> 2-Polyprenyl-3-methyl-6-methoxy-1,4-benzoquinone. 2-Polyprenyl-6-methoxy-1,4-benzoquinone + S-Adenosyl-L-methionine <=> 2-Polyprenyl-3-methyl-6-methoxy-1,4-benzoquinone + S-Adenosyl-L-homocysteine (R08774). Catalysed by demethylmenaquinone methyltransferase / 2-methoxy-6-polyprenyl-1,4-benzoquinol methylase: D3093_09425.
* 2-Polyprenyl-3-methyl-6-methoxy-1,4-benzoquinone <=> 2-Polyprenyl-3-methyl-5-hydroxy-6-methoxy-1,4-benzoquinone. 2-Polyprenyl-3-methyl-6-methoxy-1,4-benzoquinone + Reduced acceptor + Oxygen <=> 2-Polyprenyl-3-methyl-5-hydroxy-6-methoxy-1,4-benzoquinone + Acceptor + H2O (R08775, EC 1.14.13.-). Catalysed by 3-demethoxyubiquinol 3-hydroxylase: D3093_06775, D3093_07745.
* D-Fructose 6-phosphate <=> D-Fructose 1,6-bisphosphate. ATP + D-Fructose 6-phosphate <=> ADP + D-Fructose 1,6-bisphosphate (R00756, EC 2.7.1.11). Catalysed by ATP-dependent phosphofructokinase / diphosphate-dependent phosphofructokinase: D3093_00075.
* D-Fructose 1,6-bisphosphate <=> Glycerone phosphate + D-Glyceraldehyde 3-phosphate (R01068, EC 4.1.2.13). Catalysed by fructose-bisphosphate aldolase, class II: D3093_27380; fructose-bisphosphate aldolase, class I: D3093_04530.
* D-Glyceraldehyde 3-phosphate <=> Glycerone phosphate (R01015, EC 5.3.1.1). Catalysed by triosephosphate isomerase (TIM): D3093_01420.
* D-Glyceraldehyde 3-phosphate <=> 3-Phospho-D-glyceroyl phosphate. D-Glyceraldehyde 3-phosphate + Orthophosphate + NAD+ <=> 3-Phospho-D-glyceroyl phosphate + NADH + H+ (R01061, EC 1.2.1.12). Catalysed by glyceraldehyde 3-phosphate dehydrogenase (phosphorylating): gap (D3093_04510), gap (D3093_26985).
* D-Glyceraldehyde 3-phosphate + D-Fructose 6-phosphate <=> D-Erythrose 4-phosphate + D-Xylulose 5-phosphate. D-Fructose 6-phosphate + D-Glyceraldehyde 3-phosphate <=> D-Erythrose 4-phosphate + D-Xylulose 5-phosphate (R01067, EC 2.2.1.1). Catalysed by transketolase: tkt (D3093_04505), D3093_12695, D3093_12700.
* D-Glyceraldehyde 3-phosphate + Sedoheptulose 7-phosphate <=> D-Xylulose 5-phosphate + D-Ribose 5-phosphate. Sedoheptulose 7-phosphate + D-Glyceraldehyde 3-phosphate <=> D-Ribose 5-phosphate + D-Xylulose 5-phosphate (R01641, EC 2.2.1.1). Catalysed by transketolase: tkt, D3093_12695, D3093_12700.
* D-Ribose 5-phosphate <=> 5-Phospho-alpha-D-ribose 1-diphosphate. ATP + D-Ribose 5-phosphate <=> AMP + 5-Phospho-alpha-D-ribose 1-diphosphate (R01049, EC 2.7.6.1). Catalysed by ribose-phosphate pyrophosphokinase: prs (D3093_00915), D3093_27725.
* D-Ribose 5-phosphate <=> D-Ribulose 5-phosphate (R01056, EC 5.3.1.6). Catalysed by ribose 5-phosphate isomerase B: rpiB (D3093_03280).
* D-Glyceraldehyde 3-phosphate + Sedoheptulose 7-phosphate <=> D-Erythrose 4-phosphate + D-Fructose 6-phosphate. Sedoheptulose 7-phosphate + D-Glyceraldehyde 3-phosphate <=> D-Erythrose 4-phosphate + D-Fructose 6-phosphate (R08575, EC 2.2.1.2). Catalysed by transaldolase: fsa (D3093_07120).
* D-Fructose 6-phosphate <=> D-Fructose 1,6-bisphosphate. D-Fructose 1,6-bisphosphate + H2O <=> D-Fructose 6-phosphate + Orthophosphate (R00762, EC 3.1.3.11). Catalysed by fructose-1,6-bisphosphatase II / sedoheptulose-1,7-bisphosphatase: glpX (D3093_01755).
* D-Fructose 6-phosphate <=> D-Fructose 1,6-bisphosphate. Diphosphate + D-Fructose 6-phosphate <=> Orthophosphate + D-Fructose 1,6-bisphosphate (R00764, EC 2.7.1.90). Catalysed by ATP-dependent phosphofructokinase / diphosphate-dependent phosphofructokinase: D3093_00075.
* 2-Oxoadipate <=> Glutaryl-CoA. 2-Oxoadipate + CoA + NAD+ <=> Glutaryl-CoA + CO2 + NADH + H+ (R01933, EC 1.2.1.-). Catalysed by dihydrolipoyl dehydrogenase: D3093_07135, lpdA; 2-oxoglutarate dehydrogenase E2 component (dihydrolipoamide succinyltransferase): odhB.
* Glutaryl-CoA <=> Crotonoyl-CoA. Glutaryl-CoA + Electron-transferring flavoprotein <=> Crotonoyl-CoA + Reduced electron-transferring flavoprotein + CO2 (R02488, EC 1.3.8.6). Catalysed by glutaryl-CoA dehydrogenase: D3093_22065.
* Indole <=> L-Tryptophan. L-Serine + Indole <=> L-Tryptophan + H2O (R00674, EC 4.2.1.20). Catalysed by tryptophan synthase alpha chain: D3093_08445; tryptophan synthase beta chain: trpB.
* S-Adenosyl-L-methionine <=> S-Adenosylmethioninamine. S-Adenosyl-L-methionine + H+ <=> S-Adenosylmethioninamine + CO2 (R00178, EC 4.1.1.50). Catalysed by S-adenosylmethionine decarboxylase: speD (D3093_10125).
* L-Arginine <=> Urea + L-Ornithine. L-Arginine + H2O <=> L-Ornithine + Urea (R00551, EC 3.5.3.1). Catalysed by arginase: rocF (D3093_21975).
* Agmatine <=> Putrescine. Agmatine + H2O <=> Putrescine + Urea (R01157, EC 3.5.3.11). Catalysed by agmatinase: D3093_12790.
* Agmatine <=> N-Carbamoylputrescine. Agmatine + H2O <=> N-Carbamoylputrescine + Ammonia (R01416, EC 3.5.3.12). Catalysed by agmatine deiminase: D3093_02455.
* Propanoyl-CoA <=> (S)-Methylmalonyl-CoA. ATP + Propanoyl-CoA + HCO3- <=> ADP + Orthophosphate + (S)-Methylmalonyl-CoA (R01859, EC 6.4.1.3). Catalysed by propionyl-CoA carboxylase alpha subunit: accC (D3093_17875); propionyl-CoA carboxylase beta subunit: D3093_17880.
* Prephenate <=> 3-(4-Hydroxyphenyl)pyruvate. Prephenate + NAD+ <=> 3-(4-Hydroxyphenyl)pyruvate + CO2 + NADH + H+ (R01728, EC 1.3.1.12). Catalysed by cyclohexadieny/prephenate dehydrogenase: D3093_14755.
* Isocitrate <=> Oxalosuccinate. Isocitrate + NADP+ <=> Oxalosuccinate + NADPH + H+ (R01899, EC 1.1.1.42). Catalysed by isocitrate dehydrogenase: D3093_05125, D3093_05155.
* Oxalosuccinate <=> 2-Oxoglutarate. Oxalosuccinate <=> 2-Oxoglutarate + CO2 (R00268, EC 1.1.1.42). Catalysed by isocitrate dehydrogenase: D3093_05125, D3093_05155.
* (S)-Malate <=> Fumarate. (S)-Malate <=> Fumarate + H2O (R01082, EC 4.2.1.2). Catalysed by fumarate hydratase, class I: D3093_02265; fumarate hydratase, class II: fumC (D3093_00040), fumC (D3093_14105).
* D-Glucose 1-phosphate <=> alpha-D-Glucose 6-phosphate (R00959, EC 5.4.2.2). Catalysed by phosphoglucomutase: D3093_08365.
* alpha-D-Glucose 6-phosphate <=> beta-D-Glucose 6-phosphate (R02739, EC 5.3.1.9). Catalysed by glucose-6-phosphate isomerase: D3093_13130.
* 6-Phospho-D-gluconate <=> D-Ribulose 5-phosphate. 6-Phospho-D-gluconate + NADP+ <=> D-Ribulose 5-phosphate + CO2 + NADPH + H+ (R01528, EC 1.1.1.44). Catalysed by 6-phosphogluconate dehydrogenase: D3093_14595.
* 6-Phospho-D-gluconate <=> D-Ribulose 5-phosphate. 6-Phospho-D-gluconate + NAD+ <=> D-Ribulose 5-phosphate + CO2 + NADH + H+ (R10221, EC 1.1.1.343). Catalysed by 6-phosphogluconate dehydrogenase: D3093_14595.
* alpha-D-Glucose 6-phosphate <=> beta-D-Fructose 6-phosphate (R02740, EC 5.3.1.9). Catalysed by glucose-6-phosphate isomerase: D3093_13130.
* alpha-D-Glucose 6-phosphate <=> D-Fructose 6-phosphate (R13199, EC 5.3.1.9). Catalysed by glucose-6-phosphate isomerase: D3093_13130.
* D-Glucose 1-phosphate <=> D-Glucose 6-phosphate (R08639, EC 5.4.2.2). Catalysed by phosphoglucomutase: D3093_08365.
* D-Glucose 6-phosphate <=> D-Glucose. ATP + D-Glucose <=> ADP + D-Glucose 6-phosphate (R00299, EC 2.7.1.2). Catalysed by glucokinase: glk (D3093_13485).
* D-Gluconic acid <=> 6-Phospho-D-gluconate. ATP + D-Gluconic acid <=> ADP + 6-Phospho-D-gluconate (R01737, EC 2.7.1.12). Catalysed by gluconokinase: D3093_14605.
* D-Glucose 6-phosphate <=> D-Fructose 6-phosphate (R00771, EC 5.3.1.9). Catalysed by glucose-6-phosphate isomerase: D3093_13130.
* 1D-myo-Inositol 3-phosphate <=> myo-Inositol. 1D-myo-Inositol 3-phosphate + H2O <=> myo-Inositol + Orthophosphate (R01187, EC 3.1.3.25). Catalysed by myo-inositol-1(or 4)-monophosphatase: D3093_04565.
* Starch <=> D-Glucose 1-phosphate. Starch + Orthophosphate <=> Amylose + D-Glucose 1-phosphate (R02111, EC 2.4.1.1). Catalysed by glycogen phosphorylase: D3093_16685; 4-alpha-glucanotransferase: malQ (D3093_04020).
* Starch <=> Maltose + Dextrin. Starch <=> Dextrin + Maltose (R02112, EC 3.2.1.1). Catalysed by maltose alpha-D-glucosyltransferase / alpha-amylase: treS (D3093_04050), D3093_12665.
* Maltodextrin <=> Maltose. Maltodextrin + H2O <=> Maltose (R11262, EC 3.2.1.1). Catalysed by maltose alpha-D-glucosyltransferase / alpha-amylase: treS, D3093_12665.
* L-Homoserine <=> O-Succinyl-L-homoserine. Succinyl-CoA + L-Homoserine <=> CoA + O-Succinyl-L-homoserine (R01777, EC 2.3.1.46). Catalysed by homoserine O-acetyltransferase/O-succinyltransferase: D3093_14740, D3093_16530; homoserine O-succinyltransferase/O-acetyltransferase: D3093_11540.
* Succinate <=> Succinyl-CoA. ATP + Succinate + CoA <=> ADP + Orthophosphate + Succinyl-CoA (R00405, EC 6.2.1.5). Catalysed by succinyl-CoA synthetase alpha subunit: sucD (D3093_01875), sucD (D3093_11480), D3093_29145; succinyl-CoA synthetase beta subunit: D3093_01870, D3093_11485, D3093_29150.
* Succinate <=> Fumarate. Quinone + Succinate <=> Hydroquinone + Fumarate (R02164, EC 1.3.5.1). Catalysed by succinate dehydrogenase flavoprotein subunit: D3093_11590; succinate dehydrogenase iron-sulfur subunit: D3093_11595; succinate dehydrogenase cytochrome b subunit: sdhC (D3093_11580); succinate dehydrogenase membrane anchor subunit: sdhD (D3093_11585).
* Succinate <=> Succinyl-CoA. Succinyl-CoA + Acetate <=> Acetyl-CoA + Succinate (R10343, EC 2.8.3.18). Catalysed by succinyl-CoA:acetate CoA-transferase: D3093_23910.
* L-Threonine <=> Glycine. L-Threonine <=> Glycine + Acetaldehyde (R00751, EC 4.1.2.48). Catalysed by threonine aldolase: D3093_04775, D3093_32690.
* L-Threonine <=> 2-Oxobutanoate. L-Threonine <=> 2-Oxobutanoate + Ammonia (R00996, EC 4.3.1.19). Catalysed by threonine dehydratase: D3093_00715, D3093_05205, D3093_18650, D3093_27520.
* Penicillin <=> 6-Aminopenicillanate. Penicillin + H2O <=> Carboxylate + 6-Aminopenicillanate (R02170, EC 3.5.1.11). Catalysed by penicillin G amidase: D3093_18645.
* Penicillin <=> Penicilloic acid. Penicillin + H2O <=> Penicilloic acid (R06363, EC 3.5.2.6). Catalysed by beta-lactamase class A: bla (D3093_23405).
* Fe-coproporphyrin III <=> Coproporphyrin III. Fe-coproporphyrin III + 2 H+ <=> Coproporphyrin III + Fe2+ (R11329, EC 4.99.1.9). Catalysed by protoporphyrin/coproporphyrin ferrochelatase: D3093_14545.
* Aminofructose 6-phosphate <=> Iminoerythrose 4-phosphate. Aminofructose 6-phosphate + D-Ribose 5-phosphate <=> Iminoerythrose 4-phosphate + Sedoheptulose 7-phosphate (R06590, EC 2.2.1.1). Catalysed by transketolase: tkt, D3093_12695, D3093_12700.
* 4,4'-Diaponeurosporene <=> 4,4'-Diaponeurosporenic acid. 4,4'-Diaponeurosporene + 3 Reduced acceptor + 3 Oxygen <=> 4,4'-Diaponeurosporenic acid + 3 Acceptor + 4 H2O (R07654). Catalysed by diapolycopene oxygenase: crtI (D3093_08140).
* 4,4'-Diapolycopene <=> 4,4'-Diapolycopenedial. 4,4'-Diapolycopene + 4 Reduced acceptor + 4 Oxygen <=> 4,4'-Diapolycopenedial + 4 Acceptor + 6 H2O (R09671, EC 1.14.99.44). Catalysed by diapolycopene oxygenase: crtI.
* AMP <=> ADP. ATP + AMP <=> 2 ADP (R00127, EC 2.7.4.3). Catalysed by adenylate kinase: D3093_05485.
* IMP <=> 1-(5'-Phosphoribosyl)-5-formamido-4-imidazolecarboxamide. IMP + H2O <=> 1-(5'-Phosphoribosyl)-5-formamido-4-imidazolecarboxamide (R01127, EC 3.5.4.10). Catalysed by phosphoribosylaminoimidazolecarboxamide formyltransferase / IMP cyclohydrolase: purH (D3093_11020).
* IMP <=> Xanthosine 5'-phosphate. IMP + NAD+ + H2O <=> Xanthosine 5'-phosphate + NADH + H+ (R01130, EC 1.1.1.205). Catalysed by IMP dehydrogenase: guaB (D3093_17960).
* Xanthosine 5'-phosphate <=> Xanthine. Xanthosine 5'-phosphate + Diphosphate <=> Xanthine + 5-Phospho-alpha-D-ribose 1-diphosphate (R02142, EC 2.4.2.22). Catalysed by xanthine phosphoribosyltransferase: D3093_10455.
* Xanthosine 5'-phosphate <=> Xanthosine. Xanthosine 5'-phosphate + H2O <=> Xanthosine + Orthophosphate (R02719, EC 3.1.3.5). Catalysed by 5'/3'-nucleotidase: surE (D3093_17230); 5'-nucleotidase / UDP-sugar diphosphatase: D3093_02760.
* Xanthosine <=> Xanthine. Xanthosine + Orthophosphate <=> Xanthine + alpha-D-Ribose 1-phosphate (R02297, EC 2.4.2.1). Catalysed by purine-nucleoside phosphorylase: D3093_00565.
* Sulfate <=> Adenylyl sulfate. ATP + Sulfate <=> Diphosphate + Adenylyl sulfate (R00529, EC 2.7.7.4). Catalysed by bifunctional enzyme CysN/CysC: cysC (D3093_03135), cysN (D3093_34390); sulfate adenylyltransferase subunit 2: cysD (D3093_03140), cysD (D3093_34395).
* L-Asparagine <=> L-Aspartate. ATP + L-Aspartate + L-Glutamine + H2O <=> AMP + Diphosphate + L-Asparagine + L-Glutamate (R00578, EC 6.3.5.4). Catalysed by asparagine synthase (glutamine-hydrolysing): asnB (D3093_04390), asnB (D3093_21755), D3093_25575.
* N-Acetylornithine <=> L-Ornithine. N-Acetylornithine + H2O <=> Acetate + L-Ornithine (R00669, EC 3.5.1.16). Catalysed by acetylornithine deacetylase: argE (D3093_12785), D3093_22835, argE (D3093_25985), argE (D3093_27560).
* (S)-Lactate <=> Pyruvate. (S)-Lactate + NAD+ <=> Pyruvate + NADH + H+ (R00703, EC 1.1.1.27). Catalysed by L-lactate dehydrogenase: D3093_09450.
* Ethanol <=> Acetaldehyde. Ethanol + NAD+ <=> Acetaldehyde + NADH + H+ (R00754, EC 1.1.1.1). Catalysed by S-(hydroxymethyl)glutathione dehydrogenase / alcohol dehydrogenase: D3093_18425; acetaldehyde dehydrogenase / alcohol dehydrogenase: D3093_28850.
* 5-Phosphoribosylamine <=> 5-Phospho-alpha-D-ribose 1-diphosphate. 5-Phosphoribosylamine + Diphosphate + L-Glutamate <=> L-Glutamine + 5-Phospho-alpha-D-ribose 1-diphosphate + H2O (R01072, EC 2.4.2.14). Catalysed by amidophosphoribosyltransferase: D3093_02965.
* L-Leucine <=> 4-Methyl-2-oxopentanoate. L-Leucine + H2O + NAD+ <=> 4-Methyl-2-oxopentanoate + Ammonia + NADH + H+ (R01088, EC 1.4.1.9). Catalysed by leucine dehydrogenase: D3093_28615.
* L-Leucine <=> 4-Methyl-2-oxopentanoate. L-Leucine + 2-Oxoglutarate <=> 4-Methyl-2-oxopentanoate + L-Glutamate (R01090, EC 2.6.1.42). Catalysed by branched-chain amino acid aminotransferase: D3093_11605, D3093_22725, D3093_23650.
* Butanoyl-CoA <=> Crotonoyl-CoA. Butanoyl-CoA + FAD <=> FADH2 + Crotonoyl-CoA (R01175, EC 1.3.8.1, 1.3.8.7). Catalysed by butyryl-CoA dehydrogenase: D3093_25830; acyl-CoA dehydrogenase: D3093_04085, D3093_21540, D3093_25215, D3093_31045, D3093_32865.
* Phenyllactate <=> Phenylpyruvate. Phenyllactate + NAD+ <=> Phenylpyruvate + NADH + H+ (R01370, EC 1.1.1.237). Catalysed by hydroxycarboxylate dehydrogenase B: D3093_15450.
* Phenyllactate <=> Phenylpyruvate. Phenyllactate + NADP+ <=> Phenylpyruvate + NADPH + H+ (R01371, EC 1.1.1.237). Catalysed by hydroxycarboxylate dehydrogenase B: D3093_15450.
* alpha-D-Glucose <=> beta-D-Glucose (R01602, EC 5.1.3.3). Catalysed by aldose 1-epimerase: D3093_16245, D3093_27810.
* beta-D-Glucose <=> beta-D-Glucose 6-phosphate. ATP + beta-D-Glucose <=> ADP + beta-D-Glucose 6-phosphate (R01600, EC 2.7.1.2). Catalysed by glucokinase: glk.
* Apo-[acyl-carrier protein] <=> Acyl-carrier protein. CoA + Apo-[acyl-carrier protein] <=> Adenosine 3',5'-bisphosphate + Acyl-carrier protein (R01625, EC 2.7.8.7). Catalysed by holo-[acyl-carrier protein] synthase: D3093_16150.
* alpha-D-Glucose <=> alpha-D-Glucose 6-phosphate. ATP + alpha-D-Glucose <=> ADP + alpha-D-Glucose 6-phosphate (R01786, EC 2.7.1.2). Catalysed by glucokinase: glk.
* N-Acetylornithine <=> N-Acetyl-L-glutamate 5-semialdehyde. N-Acetylornithine + 2-Oxoglutarate <=> N-Acetyl-L-glutamate 5-semialdehyde + L-Glutamate (R02283, EC 2.6.1.11). Catalysed by acetylornithine/N-succinyldiaminopimelate aminotransferase: D3093_20310.
* Bilirubin beta-diglucuronide <=> D-Urobilinogen. Bilirubin beta-diglucuronide + 2 H2O + 3 Reduced acceptor <=> D-Urobilinogen + 2 D-Glucuronate + 3 Acceptor (R04979, EC 3.2.1.31). Catalysed by beta-glucuronidase: D3093_31660.
* Prunasin <=> Mandelonitrile. Prunasin + H2O <=> Mandelonitrile + D-Glucose (R02558, EC 3.2.1.21). Catalysed by beta-glucosidase: D3093_22390, D3093_25910, D3093_25915, D3093_25955.
* (R,R)-Butane-2,3-diol <=> (R)-Acetoin. (R,R)-Butane-2,3-diol + NAD+ <=> (R)-Acetoin + NADH + H+ (R02946, EC 1.1.1.4). Catalysed by meso-butanediol dehydrogenase / (S,S)-butanediol dehydrogenase / diacetyl reductase: D3093_13005.
* Prunasin <=> Amygdalin. Prunasin + D-Glucose <=> Amygdalin + H2O (R02985, EC 3.2.1.21). Catalysed by beta-glucosidase: D3093_22390, D3093_25910, D3093_25915, D3093_25955.
* (S)-3-Hydroxybutanoyl-CoA <=> Crotonoyl-CoA. (S)-3-Hydroxybutanoyl-CoA <=> Crotonoyl-CoA + H2O (R03026, EC 4.2.1.150, 4.2.1.17). Catalysed by enoyl-CoA hydratase: D3093_09400; short-chain-enoyl-CoA hydratase: D3093_03520, D3093_31055.
* (S)-2-Methylbutanoyl-CoA <=> 2-Methylbut-2-enoyl-CoA. (S)-2-Methylbutanoyl-CoA + Acceptor <=> 2-Methylbut-2-enoyl-CoA + Reduced acceptor (R03172, EC 1.3.8.1, 1.3.8.7). Catalysed by butyryl-CoA dehydrogenase: D3093_25830; acyl-CoA dehydrogenase: D3093_04085, D3093_21540, D3093_25215, D3093_31045, D3093_32865.
* (R)-3-(4-Hydroxyphenyl)lactate <=> 3-(4-Hydroxyphenyl)pyruvate. (R)-3-(4-Hydroxyphenyl)lactate + NAD+ <=> 3-(4-Hydroxyphenyl)pyruvate + NADH + H+ (R03337, EC 1.1.1.237). Catalysed by hydroxycarboxylate dehydrogenase B: D3093_15450.
* (R)-3-(4-Hydroxyphenyl)lactate <=> 3-(4-Hydroxyphenyl)pyruvate. (R)-3-(4-Hydroxyphenyl)lactate + NADP+ <=> 3-(4-Hydroxyphenyl)pyruvate + NADPH + H+ (R03339, EC 1.1.1.237). Catalysed by hydroxycarboxylate dehydrogenase B: D3093_15450.
* (S,S)-Butane-2,3-diol <=> (S)-Acetoin. (S,S)-Butane-2,3-diol + NAD+ <=> (S)-Acetoin + NADH + H+ (R03707, EC 1.1.1.76). Catalysed by meso-butanediol dehydrogenase / (S,S)-butanediol dehydrogenase / diacetyl reductase: D3093_13005.
* 5-Phosphoribosylamine <=> 5'-Phosphoribosylglycinamide. ATP + 5-Phosphoribosylamine + Glycine <=> ADP + Orthophosphate + 5'-Phosphoribosylglycinamide (R04144, EC 6.3.4.13). Catalysed by phosphoribosylamine---glycine ligase: purD (D3093_12625).
* 5'-Phosphoribosylglycinamide <=> 5'-Phosphoribosyl-N-formylglycinamide. 10-Formyltetrahydrofolate + 5'-Phosphoribosylglycinamide <=> Tetrahydrofolate + 5'-Phosphoribosyl-N-formylglycinamide (R04325, EC 2.1.2.2). Catalysed by phosphoribosylglycinamide formyltransferase 1: D3093_14275.
* 5'-Phosphoribosyl-N-formylglycinamide <=> 2-(Formamido)-N1-(5'-phosphoribosyl)acetamidine. ATP + 5'-Phosphoribosyl-N-formylglycinamide + L-Glutamine + H2O <=> ADP + Orthophosphate + 2-(Formamido)-N1-(5'-phosphoribosyl)acetamidine + L-Glutamate (R04463, EC 6.3.5.3). Catalysed by phosphoribosylformylglycinamidine synthase subunit PurS: purS (D3093_12515); phosphoribosylformylglycinamidine synthase subunit PurQ / glutaminase: purQ; phosphoribosylformylglycinamidine synthase subunit PurL: purL (D3093_12485).
* 2-(Formamido)-N1-(5'-phosphoribosyl)acetamidine <=> Aminoimidazole ribotide. ATP + 2-(Formamido)-N1-(5'-phosphoribosyl)acetamidine <=> ADP + Orthophosphate + Aminoimidazole ribotide (R04208, EC 6.3.3.1). Catalysed by phosphoribosylformylglycinamidine cyclo-ligase: D3093_14280.
* Aminoimidazole ribotide <=> 5-Carboxyamino-1-(5-phospho-D-ribosyl)imidazole. ATP + Aminoimidazole ribotide + HCO3- <=> ADP + Orthophosphate + 5-Carboxyamino-1-(5-phospho-D-ribosyl)imidazole (R07404, EC 6.3.4.18). Catalysed by 5-(carboxyamino)imidazole ribonucleotide synthase: D3093_00060.
* 5-Carboxyamino-1-(5-phospho-D-ribosyl)imidazole <=> 1-(5-Phospho-D-ribosyl)-5-amino-4-imidazolecarboxylate (R07405, EC 5.4.99.18). Catalysed by 5-(carboxyamino)imidazole ribonucleotide mutase: purE (D3093_00065).
* 1-(5-Phospho-D-ribosyl)-5-amino-4-imidazolecarboxylate <=> 1-(5'-Phosphoribosyl)-5-amino-4-(N-succinocarboxamide)-imidazole. ATP + 1-(5-Phospho-D-ribosyl)-5-amino-4-imidazolecarboxylate + L-Aspartate <=> ADP + Orthophosphate + 1-(5'-Phosphoribosyl)-5-amino-4-(N-succinocarboxamide)-imidazole (R04591, EC 6.3.2.6). Catalysed by phosphoribosylaminoimidazole-succinocarboxamide synthase: D3093_12520, D3093_21040.
* 1-(5'-Phosphoribosyl)-5-amino-4-(N-succinocarboxamide)-imidazole <=> 1-(5'-Phosphoribosyl)-5-amino-4-imidazolecarboxamide. 1-(5'-Phosphoribosyl)-5-amino-4-(N-succinocarboxamide)-imidazole <=> Fumarate + 1-(5'-Phosphoribosyl)-5-amino-4-imidazolecarboxamide (R04559, EC 4.3.2.2). Catalysed by adenylosuccinate lyase: D3093_12545.
* 1-(5'-Phosphoribosyl)-5-amino-4-imidazolecarboxamide <=> 1-(5'-Phosphoribosyl)-5-formamido-4-imidazolecarboxamide. 10-Formyltetrahydrofolate + 1-(5'-Phosphoribosyl)-5-amino-4-imidazolecarboxamide <=> Tetrahydrofolate + 1-(5'-Phosphoribosyl)-5-formamido-4-imidazolecarboxamide (R04560, EC 2.1.2.3). Catalysed by phosphoribosylaminoimidazolecarboxamide formyltransferase / IMP cyclohydrolase: purH.
* 5'-Phosphoribosylglycinamide <=> 5'-Phosphoribosyl-N-formylglycinamide. Formate + ATP + 5'-Phosphoribosylglycinamide <=> ADP + Orthophosphate + 5'-Phosphoribosyl-N-formylglycinamide (R06974, EC 6.3.1.21). Catalysed by phosphoribosylglycinamide formyltransferase 2: D3093_29640.
* (2S,3S)-3-Hydroxy-2-methylbutanoyl-CoA <=> 2-Methylbut-2-enoyl-CoA. (2S,3S)-3-Hydroxy-2-methylbutanoyl-CoA <=> 2-Methylbut-2-enoyl-CoA + H2O (R04204, EC 4.2.1.17). Catalysed by enoyl-CoA hydratase: D3093_09400.
* 2-Octaprenyl-6-methoxy-1,4-benzoquinone <=> 2-Octaprenyl-3-methyl-6-methoxy-1,4-benzoquinone. 2-Octaprenyl-6-methoxy-1,4-benzoquinone + S-Adenosyl-L-methionine <=> 2-Octaprenyl-3-methyl-6-methoxy-1,4-benzoquinone + S-Adenosyl-L-homocysteine (R04990). Catalysed by demethylmenaquinone methyltransferase / 2-methoxy-6-polyprenyl-1,4-benzoquinol methylase: D3093_09425.
* Ethanol <=> Acetaldehyde. Ethanol + 2 Ferricytochrome c <=> 2 Ferrocytochrome c + Acetaldehyde + 2 H+ (R05198, EC 1.1.2.8). Catalysed by alcohol dehydrogenase (cytochrome c): D3093_06830, D3093_30830.
* 2-Octaprenyl-3-methyl-5-hydroxy-6-methoxy-1,4-benzoquinone <=> Ubiquinone-8. 2-Octaprenyl-3-methyl-5-hydroxy-6-methoxy-1,4-benzoquinone + S-Adenosyl-L-methionine <=> Ubiquinone-8 + S-Adenosyl-L-homocysteine (R05614, EC 2.1.1.64). Catalysed by 2-polyprenyl-6-hydroxyphenyl methylase / 3-demethylubiquinone-9 3-methyltransferase: ubiG.
* Diplopterol <=> Squalene. Squalene + H2O <=> Diplopterol (R07323, EC 4.2.1.129). Catalysed by squalene-hopene/tetraprenyl-beta-curcumene cyclase: shc (D3093_22270).
* meso-2,3-Butanediol <=> (R)-Acetoin. meso-2,3-Butanediol + NAD+ <=> (R)-Acetoin + NADH + H+ (R10505, EC 1.1.1.-). Catalysed by meso-butanediol dehydrogenase / (S,S)-butanediol dehydrogenase / diacetyl reductase: D3093_13005.
* UDP-glucose <=> D-Glucose 1-phosphate. UTP + D-Glucose 1-phosphate <=> Diphosphate + UDP-glucose (R00289, EC 2.7.7.9). Catalysed by UTP--glucose-1-phosphate uridylyltransferase: galU (D3093_27610).
* D-Fructose <=> D-Fructose 6-phosphate. ATP + D-Fructose <=> ADP + D-Fructose 6-phosphate (R00760, EC 2.7.1.4). Catalysed by fructokinase: D3093_02180, D3093_05760.
* Sucrose <=> D-Fructose. Sucrose + H2O <=> D-Fructose + D-Glucose (R00801, EC 3.2.1.20). Catalysed by alpha-glucosidase: D3093_16560, D3093_26240, D3093_31680.
* UDP-glucose <=> alpha,alpha'-Trehalose 6-phosphate. UDP-glucose + alpha-D-Glucose 6-phosphate <=> UDP + alpha,alpha'-Trehalose 6-phosphate (R02737, EC 2.4.1.15). Catalysed by trehalose 6-phosphate synthase: otsA (D3093_13490).
* alpha,alpha'-Trehalose 6-phosphate <=> alpha,alpha-Trehalose. alpha,alpha'-Trehalose 6-phosphate + H2O <=> alpha,alpha-Trehalose + Orthophosphate (R02778, EC 3.1.3.12). Catalysed by trehalose 6-phosphate phosphatase: otsB (D3093_05745).
* Enzyme N6-(dihydrolipoyl)lysine + NAD+ <=> Enzyme N6-(lipoyl)lysine + NADH + H+ (R07618, EC 1.8.1.4). Catalysed by dihydrolipoyl dehydrogenase: D3093_07135, lpdA.

## Other genes on the map
* D3093_01940: pyruvate, phosphate dikinase [K01006; EC 2.7.9.1]
* D3093_27670: pyruvate, phosphate dikinase [K01006; EC 2.7.9.1]
* plsX (D3093_03205): phosphate acyltransferase PlsX [K03621; EC 2.3.1.274]
* aguB (D3093_02120): N-carbamoylputrescine amidase [K12251; EC 3.5.1.53]
* D3093_32080: hypothetical protein [K24843]

This pathway is Biosynthesis of secondary metabolites - Azospirillum argentinense.
KEGG pathway aare01110

## Modules complete in this genome
* Valine/isoleucine biosynthesis, pyruvate => valine / 2-oxobutanoate => isoleucine (M00019)
* Cysteine biosynthesis, serine => cysteine (M00021)
* Shikimate pathway, phosphoenolpyruvate + erythrose-4P => chorismate (M00022)
* Tryptophan biosynthesis, chorismate => tryptophan (M00023)
* Histidine biosynthesis, PRPP => histidine (M00026)
* Glyoxylate cycle (M00012)
* Pantothenate biosynthesis, valine/L-aspartate => pantothenate (M00119)
* Threonine biosynthesis, aspartate => homoserine => threonine (M00018)
* Trehalose biosynthesis, D-glucose-1P => trehalose (M00565)
* Leucine biosynthesis, 2-oxoisovalerate => 2-oxoisocaproate (M00432)
* dTDP-L-Rha biosynthesis, Glc-1P => dTDP-L-Rha (M00793)

## Related pathways
* Glycolysis / Gluconeogenesis; Citrate cycle (TCA cycle); Pentose phosphate pathway; Ascorbate and aldarate metabolism; Ubiquinone and other terpenoid-quinone biosynthesis; Arginine biosynthesis; Purine metabolism; Alanine, aspartate and glutamate metabolism; Glycine, serine and threonine metabolism; Monobactam biosynthesis; Cysteine and methionine metabolism; Valine, leucine and isoleucine degradation; Valine, leucine and isoleucine biosynthesis; Lysine biosynthesis; Penicillin and cephalosporin biosynthesis; Carbapenem biosynthesis; Histidine metabolism; Tryptophan metabolism; Phenylalanine, tyrosine and tryptophan biosynthesis; Novobiocin biosynthesis; Cyanoamino acid metabolism; Starch and sucrose metabolism; Streptomycin biosynthesis; Polyketide sugar unit biosynthesis; Acarbose and validamycin biosynthesis; Glycerophospholipid metabolism; alpha-Linolenic acid metabolism; Glyoxylate and dicarboxylate metabolism; Butanoate metabolism; Riboflavin metabolism; Pantothenate and CoA biosynthesis; Porphyrin metabolism; Terpenoid backbone biosynthesis; Carotenoid biosynthesis; Sesquiterpenoid and triterpenoid biosynthesis; Biosynthesis of various plant secondary metabolites; Biosynthesis of siderophore group nonribosomal peptides; Biosynthesis of vancomycin group antibiotics
